halo_metacycmodel_60 (Halo-GEM): thiamine salvage II
Organism: an organism that the file does not name
3 reactions and 4 genes.

- ATP + 5-(2-hydroxyethyl)-4-methylthiazole -> ADP + H+ + 4-methyl-5-(2-phosphooxyethyl)thiazole in the system. hydroxyethylthiazole kinase (EC 2.7.1.50), encoded by g2153.
- 4-amino-2-methyl-5-(diphosphooxymethyl)pyrimidine + H+ + 4-methyl-5-(2-phosphooxyethyl)thiazole -> diphosphate + thiamine phosphate in the system. TMP diphosphorylase;thiamine-phosphate diphosphorylase;thiamine monophosphate pyrophosphorylase;thiamine phosphate synthase (EC 2.5.1.3), encoded by g1907 or g2152.
- ATP + thiamine phosphate -> ADP + thiamine diphosphate in the system. thiamine-monophosphate kinase;thiamine monophosphate kinase (EC 2.7.4.16), encoded by g0629.

Genes: g2153, g1907, g2152, g0629